Pentose and glucuronate interconversions in Lactobacillus fermentum (strain NBRC 3956 / LMG 18251)
Subsystem of Path2Models BMID000000140872, a genome-scale metabolic model of Lactobacillus fermentum (strain NBRC 3956 / LMG 18251). It holds 7 reactions and 10 genes.
The model assigns no subsystems; reactions are grouped by the KEGG pathway of their KEGG reaction, so a group may be only a fragment of its pathway. Arrows are two-way because the pipeline did not curate directions.

reaction | equation | compartment | EC | gene rule | PMID
MNXR4653_i: D-Ribulose-5-phosphate 3-epimerase | D-xylulose 5-phosphate(2-) <-> D-ribulose 5-phosphate(2-) | intracellular | 5.1.3.1 | LAF_1246 or MetaCyc_GJ2S_1293_MONOMER | -
MNXR765_i: L-Arabinose aldose-ketose-isomerase | L-arabinopyranose <-> L-Ribulose | intracellular | 5.3.1.4 | LAF_1554 | -
MNXR4588_i: L-ribulose-5-phosphate 4-epimerase | D-xylulose 5-phosphate(2-) <-> L-ribulose 5-phosphate(2-) | intracellular | 5.1.3.4 | LAF_1557 or MetaCyc_GJ2S_1625_MONOMER | -
MNXR35620_i: ATP:D-xylulose 5-phosphotransferase | H(+) + D-xylulose 5-phosphate(2-) + ADP <-> ATP + D-Xylulose | intracellular | 2.7.1.17 | LAF_0403 | -
MNXR32596_i: D-xylose aldose-ketose-isomerase | D-xylose <-> D-Xylulose | intracellular | 5.3.1.5 | LAF_0402 | -
MNXR37123_i: UTP:alpha-D-glucose-1-phosphate uridylyltransferase | H(+) + diphosphate(3-) + UDP-D-glucose(2-) <-> H(+) + UTP (3-) + alpha-D-glucose 1-phosphate(2-) | intracellular | 2.7.7.9 | LAF_0340 or MetaCyc_GJ2S_360_MONOMER | -
MNXR6834_i: 2-Dehydro-3-deoxy-D-gluconate:NAD+ 5-oxidoreductase | H(+) + NADH(2-) + 3-deoxy-D-glycero-hexo-2,5-diulosonate <-> 2-dehydro-3-deoxy-D-gluconate + NAD(+) | intracellular | 1.1.1.125, 1.1.1.127 | LAF_1764 | -